Transport, periplasmatic in Escherichia coli str. K-12 substr. MG1655
Subsystem of model_PKT (anicetdji/metabolic-modelling), a genome-scale metabolic model of Escherichia coli str. K-12 substr. MG1655. It holds 7 reactions and 2 genes.
The model file names no subsystems; reactions are grouped by the subsystem or pathway that their identifiers have in BiGG, VMH, KEGG or MetaCyc, so a group may be only a fragment of its pathway.

1. L-alanine reversible transport via proton symport (periplasm)
   L-Alanine [periplasm] + H+ [periplasm] <-> L-Alanine [cytoplasm] + H+ [cytoplasm]

2. L-aspartate transport in via proton symport (periplasm) reversible
   L-Aspartate [periplasm] + H+ [periplasm] <-> L-Aspartate [cytoplasm] + H+ [cytoplasm]

3. cytidine transport in via proton symport, reversible (periplasm)
   Cytidine [periplasm] + H+ [periplasm] <-> Cytidine [cytoplasm] + H+ [cytoplasm]
   Genes: xapB

4. glycine reversible transport via proton symport (periplasm)
   Glycine [periplasm] + H+ [periplasm] <-> Glycine [cytoplasm] + H+ [cytoplasm]

5. thymidine transport in via proton symport, reversible (periplasm)
   H+ [periplasm] + Thymidine [periplasm] <-> H+ [cytoplasm] + Thymidine [cytoplasm]
   Genes: xapB

6. uracil transport in via proton symport, reversible (periplasm)
   H+ [periplasm] + Uracil [periplasm] <-> H+ [cytoplasm] + Uracil [cytoplasm]
   Genes: rutG

7. uridine transport in via proton symport, reversible (periplasm)
   H+ [periplasm] + Uridine [periplasm] <-> H+ [cytoplasm] + Uridine [cytoplasm]
   Genes: xapB